One subsystem of RPMI_8226 (SysBioChalmers/EnzymeConstrained_humanModels), a genome-scale metabolic model of Homo sapiens: 39 reactions and 12 genes.

1. HMR_7501
   chondroitin sulfate A (GalNAc4S-GlcA) proteoglycan + H2O => [protein]-L-serine + chondroitin sulfate A (GalNAc4S-GlcA), free chain  (lysosome)

2. HMR_7502, EC 3.1.6.12
   chondroitin sulfate A (GalNAc4S-GlcA), free chain + H2O => chondroitin sulfate A (GalNAc4S-GlcA), degradation product 1 + H+ + sulfate  (lysosome)
   Genes: ARSB

3. HMR_7504, EC 3.2.1.52
   chondroitin sulfate A (GalNAc4S-GlcA), degradation product 1 + H2O => chondroitin sulfate A (GalNAc4S-GlcA), degradation product 2 + N-acetylgalactosamine  (lysosome)
   Genes: HEXB or HEXD or HEXA

4. HMR_7505, EC 3.2.1.31
   chondroitin sulfate A (GalNAc4S-GlcA), degradation product 2 + H2O => chondroitin sulfate A (GalNAc4S-GlcA), degradation product 3 + glucuronate  (lysosome)
   Genes: GUSB

5. HMR_7506, EC 3.1.6.12
   chondroitin sulfate A (GalNAc4S-GlcA), degradation product 3 + H2O => chondroitin sulfate A (GalNAc4S-GlcA), degradation product 4 + H+ + sulfate  (lysosome)
   Genes: ARSB

6. HMR_7507, EC 3.2.1.35, 3.2.1.52
   chondroitin sulfate A (GalNAc4S-GlcA), degradation product 4 + H2O => chondroitin sulfate A (GalNAc4S-GlcA), degradation product 5 + N-acetylgalactosamine  (lysosome)
   Genes: HEXB or HYAL2 or HEXD or HYAL3 or HEXA

7. HMR_7503, EC 3.2.1.35, 3.2.1.52
   chondroitin sulfate A (GalNAc4S-GlcA), free chain + 2 H2O => chondroitin sulfate A (GalNAc4S-GlcA), degradation product 2 + H+ + N-acetylgalactosamine + sulfate  (lysosome)
   Genes: HEXB or HYAL2 or HEXD or HYAL3 or HEXA

8. HMR_7513
   chondroitin sulfate B - dermatan sulfate (IdoA2S-GalNAc4S) proteoglycan + H2O => [protein]-L-serine + chondroitin sulfate B - dermatan sulfate (IdoA2S-GalNAc4S), free chain  (lysosome)

9. HMR_7514, EC 3.1.6.12
   chondroitin sulfate B - dermatan sulfate (IdoA2S-GalNAc4S), free chain + H2O => chondroitin sulfate B - dermatan sulfate (IdoA2S-GalNAc4S), degradation product 1 + H+ + sulfate  (lysosome)
   Genes: ARSB

10. HMR_7516, EC 3.2.1.52
   chondroitin sulfate B - dermatan sulfate (IdoA2S-GalNAc4S), degradation product 1 + H2O => chondroitin sulfate B - dermatan sulfate (IdoA2S-GalNAc4S), degradation product 2 + N-acetylgalactosamine  (lysosome)
   Genes: HEXB or HEXD or HEXA

11. HMR_7517, EC 3.1.6.13
   chondroitin sulfate B - dermatan sulfate (IdoA2S-GalNAc4S), degradation product 2 + H2O => chondroitin sulfate B - dermatan sulfate (IdoA2S-GalNAc4S), degradation product 3 + H+ + sulfate  (lysosome)
   Genes: IDS

12. HMR_7515, EC 3.2.1.35, 3.2.1.52
   chondroitin sulfate B - dermatan sulfate (IdoA2S-GalNAc4S), free chain + 2 H2O => chondroitin sulfate B - dermatan sulfate (IdoA2S-GalNAc4S), degradation product 2 + H+ + N-acetylgalactosamine + sulfate  (lysosome)
   Genes: HEXB or HYAL2 or HEXD or HYAL3 or HEXA

13. HMR_7525
   chondroitin sulfate C (GalNAc6S-GlcA) proteoglycan + H2O => [protein]-L-serine + chondroitin sulfate C (GalNAc6S-GlcA), free chain  (lysosome)

14. HMR_7526, EC 3.1.6.4, 3.2.1.18, 3.2.1.23, 3.4.16.5
   chondroitin sulfate C (GalNAc6S-GlcA), free chain + H2O => chondroitin sulfate C (GalNAc6S-GlcA), degradation product 1 + H+ + sulfate  (lysosome)
   Genes: CTSA and GALNS and GLB1 and NEU1

15. HMR_7528, EC 3.2.1.52
   chondroitin sulfate C (GalNAc6S-GlcA), degradation product 1 + H2O => chondroitin sulfate C (GalNAc6S-GlcA), degradation product 2 + N-acetylgalactosamine  (lysosome)
   Genes: HEXB or HEXD or HEXA

16. HMR_7529, EC 3.2.1.31
   chondroitin sulfate C (GalNAc6S-GlcA), degradation product 2 + H2O => chondroitin sulfate C (GalNAc6S-GlcA), degradation product 3 + glucuronate  (lysosome)
   Genes: GUSB

17. HMR_7530, EC 3.1.6.4, 3.2.1.18, 3.2.1.23, 3.4.16.5
   chondroitin sulfate C (GalNAc6S-GlcA), degradation product 3 + H2O => chondroitin sulfate C (GalNAc6S-GlcA), degradation product 4 + H+ + sulfate  (lysosome)
   Genes: CTSA and GALNS and GLB1 and NEU1

18. HMR_7532, EC 3.2.1.52
   chondroitin sulfate C (GalNAc6S-GlcA), degradation product 4 + H2O => chondroitin sulfate C (GalNAc6S-GlcA), degradation product 5 + N-acetylgalactosamine  (lysosome)
   Genes: HEXB or HEXD or HEXA

19. HMR_7531, EC 3.2.1.52
   chondroitin sulfate C (GalNAc6S-GlcA), degradation product 3 + 2 H2O => chondroitin sulfate C (GalNAc6S-GlcA), degradation product 5 + H+ + N-acetylgalactosamine + sulfate  (lysosome)
   Genes: HEXB or HEXD or HEXA

20. HMR_7527, EC 3.2.1.52
   chondroitin sulfate C (GalNAc6S-GlcA), free chain + 2 H2O => chondroitin sulfate C (GalNAc6S-GlcA), degradation product 2 + H+ + N-acetylgalactosamine + sulfate  (lysosome)
   Genes: HEXB or HEXD or HEXA

21. HMR_7541
   chondroitin sulfate D (GlcNAc6S-GlcA2S) proteoglycan + H2O => [protein]-L-serine + chondroitin sulfate D (GlcNAc6S-GlcA2S), free chain  (lysosome)

22. HMR_7542, EC 3.1.6.4, 3.2.1.18, 3.2.1.23, 3.4.16.5
   chondroitin sulfate D (GlcNAc6S-GlcA2S), free chain + H2O => chondroitin sulfate D (GlcNAc6S-GlcA2S), degradation product 1 + H+ + sulfate  (lysosome)
   Genes: CTSA and GALNS and GLB1 and NEU1

23. HMR_7544, EC 3.2.1.52
   chondroitin sulfate D (GlcNAc6S-GlcA2S), degradation product 1 + H2O => chondroitin sulfate D (GlcNAc6S-GlcA2S), degradation product 2 + N-acetylgalactosamine  (lysosome)
   Genes: HEXB or HEXD or HEXA

24. HMR_7545
   chondroitin sulfate D (GlcNAc6S-GlcA2S), degradation product 2 + H2O => chondroitin sulfate D (GlcNAc6S-GlcA2S), degradation product 3 + H+ + sulfate  (lysosome)

25. HMR_7546, EC 3.2.1.31
   chondroitin sulfate D (GlcNAc6S-GlcA2S), degradation product 3 + H2O => chondroitin sulfate D (GlcNAc6S-GlcA2S), degradation product 4 + glucuronate  (lysosome)
   Genes: GUSB

26. HMR_7547, EC 3.1.6.4, 3.2.1.18, 3.2.1.23, 3.4.16.5
   chondroitin sulfate D (GlcNAc6S-GlcA2S), degradation product 4 + H2O => chondroitin sulfate D (GlcNAc6S-GlcA2S), degradation product 5 + H+ + sulfate  (lysosome)
   Genes: CTSA and GALNS and GLB1 and NEU1

27. HMR_7549, EC 3.2.1.52
   chondroitin sulfate D (GlcNAc6S-GlcA2S), degradation product 5 + H2O => chondroitin sulfate D (GlcNAc6S-GlcA2S), degradation product 6 + N-acetylgalactosamine  (lysosome)
   Genes: HEXB or HEXD or HEXA

28. HMR_7548, EC 3.2.1.52
   chondroitin sulfate D (GlcNAc6S-GlcA2S), degradation product 4 + 2 H2O => chondroitin sulfate D (GlcNAc6S-GlcA2S), degradation product 6 + H+ + N-acetylgalactosamine + sulfate  (lysosome)
   Genes: HEXB or HEXD or HEXA

29. HMR_7543, EC 3.2.1.52
   chondroitin sulfate D (GlcNAc6S-GlcA2S), free chain + 2 H2O => chondroitin sulfate D (GlcNAc6S-GlcA2S), degradation product 2 + H+ + N-acetylgalactosamine + sulfate  (lysosome)
   Genes: HEXB or HEXD or HEXA

30. HMR_7557
   chondroitin sulfate E (GalNAc4,6diS-GlcA) proteoglycan + H2O => [protein]-L-serine + chondroitin sulfate E (GalNAc4,6diS-GlcA), free chain  (lysosome)

31. HMR_7558, EC 3.1.6.12
   chondroitin sulfate E (GalNAc4,6diS-GlcA), free chain + H2O => chondroitin sulfate E (GalNAc4,6diS-GlcA), degradation product 1 + H+ + sulfate  (lysosome)
   Genes: ARSB

32. HMR_7560, EC 3.1.6.4, 3.2.1.18, 3.2.1.23, 3.4.16.5
   chondroitin sulfate E (GalNAc4,6diS-GlcA), degradation product 1 + H2O => chondroitin sulfate E (GalNAc4,6diS-GlcA), degradation product 2 + H+ + sulfate  (lysosome)
   Genes: CTSA and GALNS and GLB1 and NEU1

33. HMR_7561, EC 3.2.1.52
   chondroitin sulfate E (GalNAc4,6diS-GlcA), degradation product 2 + H2O => chondroitin sulfate E (GalNAc4,6diS-GlcA), degradation product 3 + N-acetylgalactosamine  (lysosome)
   Genes: HEXB or HEXD or HEXA

34. HMR_7562, EC 3.2.1.31
   chondroitin sulfate E (GalNAc4,6diS-GlcA), degradation product 3 + H2O => chondroitin sulfate E (GalNAc4,6diS-GlcA), degradation product 4 + glucuronate  (lysosome)
   Genes: GUSB

35. HMR_7563, EC 3.2.1.52
   chondroitin sulfate E (GalNAc4,6diS-GlcA), degradation product 4 + 3 H2O => chondroitin sulfate E (GalNAc4,6diS-GlcA), degradation product 7 + 2 H+ + N-acetylgalactosamine + 2 sulfate  (lysosome)
   Genes: HEXB or HEXD or HEXA

36. HMR_7564, EC 3.1.6.12
   chondroitin sulfate E (GalNAc4,6diS-GlcA), degradation product 4 + H2O => chondroitin sulfate E (GalNAc4,6diS-GlcA), degradation product 5 + H+ + sulfate  (lysosome)
   Genes: ARSB

37. HMR_7565, EC 3.4.16.5, 3.2.1.35, 3.1.6.4, 3.2.1.23
   chondroitin sulfate E (GalNAc4,6diS-GlcA), degradation product 5 + H2O => chondroitin sulfate E (GalNAc4,6diS-GlcA), degradation product 6 + H+ + sulfate  (lysosome)
   Genes: CTSA or HYAL2 or GALNS or GLB1 or HYAL3

38. HMR_7566, EC 3.2.1.52
   chondroitin sulfate E (GalNAc4,6diS-GlcA), degradation product 6 + H2O => chondroitin sulfate E (GalNAc4,6diS-GlcA), degradation product 7 + N-acetylgalactosamine  (lysosome)
   Genes: HEXB or HEXD or HEXA

39. HMR_7559, EC 3.2.1.35, 3.2.1.52
   chondroitin sulfate E (GalNAc4,6diS-GlcA), free chain + 3 H2O => chondroitin sulfate E (GalNAc4,6diS-GlcA), degradation product 3 + 2 H+ + N-acetylgalactosamine + 2 sulfate  (lysosome)
   Genes: HEXB or HYAL2 or HEXD or HYAL3 or HEXA

Genes: ARSB, HEXB, HYAL2, HEXD, HYAL3, HEXA, GUSB, IDS, CTSA, GALNS, GLB1, NEU1

Subsystem: Chondroitin sulfate degradation